L_acidophilus_NCFM (cumbof/muODE): 1,2-dichloroethane degradation
Organism: an organism or community that the file does not name
3 reactions and 2 genes.

- H2O + NADP + Acetaldehyde => 2 H+ + NADPH + Acetate in the cytosol. Acetaldehyde:NADP+ oxidoreductase (EC 1.2.1.4), encoded by NC_006814_3_1547. KEGG R00711; MetaNetX MNXR95750.
- H2O + NADP + 6-Oxohexanoate <=> 2 H+ + NADPH + Adipate in the cytosol. 6-Oxohexanoate:NADP oxidoreductase (EC 1.2.1.4), encoded by NC_006814_3_1547. KEGG R05099; MetaNetX MNXR109317.
- H2O + NAD + 2-Chloroethanal <=> 2 H+ + NADH + Chloroacetic acid in the cytosol. Chloroacetaldehyde:NAD+ oxidoreductase (EC 1.2.1.3), encoded by NC_006814_3_1547 or NC_006814_3_443. KEGG R05286; MetaNetX MNXR109457.

Genes: NC_006814_3_1547, NC_006814_3_443